Arnold2014_fum2_Cold_Loopless_tpt2 (HAHerrmann/FluxSamplingCol0Fum2): biomass reaction
Organism: Arabidopsis thaliana
4 reactions.

1. Amino acid composition (Bio_AA)
   Glycine + Histidine + Isoleucine + Lysine + Aspartate + Threonine + Asparagine + Alanine + Phenylalanine + Glutamine + Arginine + Serine + Methionine + Tryptophan + Tyrosine + Cysteine + Proline + Glutamate + Leucine + Valine →  (cytosol) Closed in the default model.

2. Carbon limiting biomass (Bio_CLim)
   90.6841 Aspartate [cytosol] + 59.6508 Phenylalanine [cytosol] + 0.69281 2-Deoxythymidine 5-triphosphate [cytosol] + 0.58559 ATP [cytosol] + 1.30199 Succinate [mitochondrion] + 0.31189 Shikimate [chloroplast] + 77.5839 Fumarate [mitochondrion] + 207.461 Alanine [cytosol] + 0.68091 2-Deoxyadenosine 5-triphosphate [cytosol] + 27.9121 Cysteine [cytosol] + 14.6073 Ornithine [chloroplast] + 227.347 Starch, X+2 glucose units [chloroplast] + 125.429 Threonine [cytosol] + 29.8197 Histidine [cytosol] + 1.15818 Trehalose [cytosol] + 0.15305 GABA, 4-Aminobutyrate [cytosol] + 779.97 Malonyl-acyl-carrier-protein [chloroplast] + 96.8832 Proline [cytosol] + 33.8494 Glucose [cytosol] + 131.213 Valine [cytosol] + 2.27742 Maltose [cytosol] + 61.8204 Asparagine [cytosol] + 0.37141 2-Deoxyguanosine 5-triphosphate [cytosol] + 64.1977 Arginine [cytosol] + 0.61307 Uridine triphosphate [cytosol] + 30.3798 Methionine [cytosol] + 45.7267 Glutamine [cytosol] + 14.7742 Fructose [cytosol] + 45.3982 Sucrose [cytosol] + 142.422 Leucine [cytosol] + 42.3346 Tyrosine [cytosol] + 363.883 Cellulose, 2 repeat units [cytosol] + 92.8976 Lysine [cytosol] + 15.0859 Tryptophan [cytosol] + 103.376 Glutamate [cytosol] + 80.5717 Isoleucine [cytosol] + 132.782 Serine [cytosol] + 38.112 Malate [mitochondrion] + 245.77 Glycine [cytosol] + 0.40478 Guanosine triphosphate [cytosol] + 0.49638 Cytidine triphosphate [cytosol] + 5.53164 Urea [mitochondrion] + 0.40366 2-Deoxycytidine 5-triphosphate [cytosol] → 779.97 Acyl-carrier protein [chloroplast] + 2673.89 H+, proton [chloroplast] Closed in the default model.

3. Nitrogen limiting biomass (Bio_NLim)
   154.489 Aspartate [cytosol] + 101.656 Phenylalanine [cytosol] + 0.73455 2-Deoxythymidine 5-triphosphate [cytosol] + 0.62086 ATP [cytosol] + 1.62992 Succinate [mitochondrion] + 0.19059 Shikimate [chloroplast] + 11.5874 Fumarate [mitochondrion] + 351.016 Alanine [cytosol] + 0.72193 2-Deoxyadenosine 5-triphosphate [cytosol] + 47.3624 Cysteine [cytosol] + 9.64682 Ornithine [chloroplast] + 335.543 Starch, X+2 glucose units [chloroplast] + 204.616 Threonine [cytosol] + 50.5994 Histidine [cytosol] + 2.82436 Trehalose [cytosol] + 0.58323 GABA, 4-Aminobutyrate [cytosol] + 826.957 Malonyl-acyl-carrier-protein [chloroplast] + 164.003 Proline [cytosol] + 23.5392 Glucose [cytosol] + 222.618 Valine [cytosol] + 5.37965 Maltose [cytosol] + 110.85 Asparagine [cytosol] + 0.39378 2-Deoxyguanosine 5-triphosphate [cytosol] + 142.535 Arginine [cytosol] + 0.65 Uridine triphosphate [cytosol] + 51.8182 Methionine [cytosol] + 84.1204 Glutamine [cytosol] + 10.6691 Fructose [cytosol] + 87.0151 Sucrose [cytosol] + 241.743 Leucine [cytosol] + 71.7365 Tyrosine [cytosol] + 363.883 Cellulose, 2 repeat units [cytosol] + 159.107 Lysine [cytosol] + 26.6481 Tryptophan [cytosol] + 176.895 Glutamate [cytosol] + 136.842 Isoleucine [cytosol] + 224.023 Serine [cytosol] + 10.8986 Malate [mitochondrion] + 415.158 Glycine [cytosol] + 0.42916 Guanosine triphosphate [cytosol] + 0.52628 Cytidine triphosphate [cytosol] + 10.3653 Urea [mitochondrion] + 0.42798 2-Deoxycytidine 5-triphosphate [cytosol] → 826.957 Acyl-carrier protein [chloroplast] + 5581.92 H+, proton [chloroplast] Closed in the default model.

4. Light limiting biomass (Bio_opt)
   101.038 Aspartate [cytosol] + 66.6617 Phenylalanine [cytosol] + 0.69281 2-Deoxythymidine 5-triphosphate [cytosol] + 0.58559 ATP [cytosol] + 0.98709 Succinate [mitochondrion] + 0.37924 Shikimate [chloroplast] + 67.2073 Fumarate [mitochondrion] + 230.671 Alanine [cytosol] + 0.68091 2-Deoxyadenosine 5-triphosphate [cytosol] + 31.1176 Cysteine [cytosol] + 1.58654 Ornithine [chloroplast] + 294.862 Starch, X+2 glucose units [chloroplast] + 136.683 Threonine [cytosol] + 33.2443 Histidine [cytosol] + 0.57736 Trehalose [cytosol] + 0.09401 GABA, 4-Aminobutyrate [cytosol] + 779.97 Malonyl-acyl-carrier-protein [chloroplast] + 108.037 Proline [cytosol] + 18.4787 Glucose [cytosol] + 146.269 Valine [cytosol] + 2.60958 Maltose [cytosol] + 70.5431 Asparagine [cytosol] + 0.37141 2-Deoxyguanosine 5-triphosphate [cytosol] + 74.6825 Arginine [cytosol] + 0.61307 Uridine triphosphate [cytosol] + 33.615 Methionine [cytosol] + 51.2643 Glutamine [cytosol] + 12.0349 Fructose [cytosol] + 30.6684 Sucrose [cytosol] + 158.771 Leucine [cytosol] + 47.0292 Tyrosine [cytosol] + 363.883 Cellulose, 2 repeat units [cytosol] + 103.594 Lysine [cytosol] + 16.871 Tryptophan [cytosol] + 116.394 Glutamate [cytosol] + 89.8269 Isoleucine [cytosol] + 147.499 Serine [cytosol] + 50.9964 Malate [mitochondrion] + 273.483 Glycine [cytosol] + 0.40478 Guanosine triphosphate [cytosol] + 0.49638 Cytidine triphosphate [cytosol] + 2.84043 Urea [mitochondrion] + 0.40366 2-Deoxycytidine 5-triphosphate [cytosol] → 779.97 Acyl-carrier protein [chloroplast] + 3125.54 H+, proton [chloroplast] Closed in the default model.